1719.86 (emmamglass/Bacterial_Pathogens_GENRE_Database): Glycine, serine and threonine metabolism
Organism: Corynebacterium pseudotuberculosis
23 reactions and 29 genes.
The model file names no subsystems; reactions are grouped by the subsystem or pathway that their identifiers have in BiGG, VMH, KEGG or MetaCyc, so a group may be only a fragment of its pathway.
Identifiers like cpg:CP316_00965 are KEGG genes, often of other species, which seem to stand in for this genome's matching genes.

1. Aspartate Kinase (rxn27724_c), EC 2.7.2.4
   ATP + L-Aspartate <-> ADP + 4-Phospho-L-aspartate  (cytosol)
   Genes: cpg:CP316_00965

2. Aspartate-Semialdehyde Dehydrogenase (rxn33374_c), EC 1.2.1.11
   NADPH + H+ + 4-Phospho-L-aspartate <-> L-Aspartate4-semialdehyde + NADP + Phosphate  (cytosol)
   Genes: cpse:CPTA_00703 or kci:CKCE_0405

3. Homoserine Dehydrogenase (rxn27933_c), EC 1.1.1.3
   NAD + L-Homoserine <-> NADH + H+ + L-Aspartate4-semialdehyde  (cytosol)
   Genes: cpl:Cp3995_0846

4. Homoserine Dehydrogenase (rxn27932_c), EC 1.1.1.3
   NADP + L-Homoserine <-> NADPH + H+ + L-Aspartate4-semialdehyde  (cytosol)
   Genes: cpl:Cp3995_0846

5. 3Php Transaminase (rxn20630_c), EC 2.6.1.52
   phosphoserine + 2-Oxoglutarate <-> 3-Phosphonooxypyruvate + L-Glutamate  (cytosol)
   Genes: cpl:Cp3995_0613

6. Phosphoglycerate Dehydrogenase (rxn31801_c), EC 1.1.1.95
   NAD + 3-Phosphoglycerate <-> NADH + H+ + 3-Phosphonooxypyruvate  (cytosol)
   Genes: cpl:Cp3995_0910

7. Creatine amidinohydrolase (rxn01142_c), EC 3.5.3.3
   Creatine + H2O -> Urea + Sarcosine  (cytosol)
   Genes: apm:HIMB5_00002710 or cfn:CFAL_02435

8. L-O-Phosphoserine phosphohydrolase (rxn30983_c), EC 3.1.3.3
   H2O + phosphoserine -> Phosphate + L-Serine  (cytosol)
   Genes: cpse:CPTA_00036

9. L-Serine Ammonia-Lyase (rxn32961_c), EC 4.2.1.13, 4.3.1.17, 4.3.1.19
   L-Serine -> NH3 + Pyruvate  (cytosol)
   Genes: mau:Micau_0979 or cpl:Cp3995_1182 or cpl:Cp3995_1411 or cpp:CpP54B96_0370

10. Tryptophan Synthase (rxn33994_c), EC 4.2.1.20
   L-Serine + Indoleglycerol phosphate <-> H2O + L-Tryptophan + Glyceraldehyde3-phosphate  (cytosol)
   Genes: cpl:Cp3995_2154 or cpl:Cp3995_2153

11. L-Serine Hydro-Lyase (Adding Hydrogen Sulfide, L-Cysteine-Forming) (rxn05909_c), EC 4.2.1.22
   L-Serine + H+ + H2S <-> H2O + L-Cysteine  (cytosol)
   Genes: cpl:Cp3995_0630

12. CYSTATHIONINE-BETA-SYNTHASE-RXN (rxn30635_c), EC 4.2.1.22
   L-Serine + Homocysteine <-> (2R)-2-azaniumyl-4-{[(2R)-2-azaniumyl-2-carboxylatoethyl]sulfanyl}butanoate + H2O  (cytosol)
   Genes: cpl:Cp3995_0630

13. 5,10-Methylenetetrahydrofolate:glycine hydroxymethyltransferase (rxn38130_c), EC 2.1.2.1
   L-Serine + Tetrahydrofolate <-> H2O + Glycine + 5-10-Methylenetetrahydrofolate  (cytosol)
   Genes: cpl:Cp3995_0740

14. Glycine-Cleavage Complex (Lipoylprotein), Mitochondrial (rxn30384_c), EC 1.4.4.2
   Lipoylprotein + Glycine + H+ <-> S-Aminomethyldihydrolipoylprotein + CO2  (cytosol)
   Genes: cpk:CP1002_05905

15. S-Aminomethyldihydrolipoylprotein:(6S)-Tetrahydrofolate Aminomethyltransferase (Ammonia-Forming) (rxn06600_c), EC 2.1.2.10
   Tetrahydrofolate + S-Aminomethyldihydrolipoylprotein <-> NH3 + 5-10-Methylenetetrahydrofolate + Dihydrolipolprotein  (cytosol)
   Genes: cpl:Cp3995_1477 or hda:BB347_15885

16. dihydrolipoylprotein:NAD+ oxidoreductase (rxn30386_c), EC 1.8.1.4
   Dihydrolipolprotein + NAD <-> NADH + H+ + Lipoylprotein  (cytosol)
   Genes: ehr:EHR_12850 or lil:LA_2115 or cpl:Cp3995_0242 or dru:Desru_3401

17. ATP:L-homoserine O-phosphotransferase (rxn38153_c), EC 2.7.1.39
   ATP + L-Homoserine -> ADP + H+ + O-Phospho-L-homoserine  (cytosol)
   Genes: cpl:Cp3995_0847

18. O-Phospho-L-homoserine phospho-lyase (adding water) (rxn31088_c), EC 4.2.3.1, 4.2.99.2
   O-Phospho-L-homoserine + H2O -> Phosphate + L-Threonine  (cytosol)
   Genes: cpl:Cp3995_1519

19. L-serine dehydratase (rxn30143_c), EC 4.3.1.19
   L-Threonine -> 2-Oxobutyrate + NH3  (cytosol)
   Genes: mau:Micau_0979 or cpl:Cp3995_1411

20. R09800 (rxn16641_c), EC 3.5.4.44
   Ectoine + H2O <-> (2S)-2-acetamido-4-aminobutanoate  (cytosol)
   Genes: bco:Bcell_3360

21. Choline:(acceptor) 1-oxidoreductase (rxn05921_c), EC 1.1.99.1
   Choline + A <-> Betaine aldehyde + AH2  (cytosol)
   Genes: cpse:CPTA_00165

22. Betaine-Aldehyde Dehydrogenase (rxn27728_c), EC 1.2.1.8
   H2O + NAD + Betaine aldehyde <-> BET + NADH + 2 H+  (cytosol)
   Genes: cpl:Cp3995_1830

23. P-Cumic Alcohol:Nadp+ Oxidoreductase (rxn33145_c), EC 1.2.1.8
   H2O + NADP + Betaine aldehyde <-> NADPH + 2 H+ + BET  (cytosol)
   Genes: cpl:Cp3995_1830

Genes: cpg:CP316_00965, mau:Micau_0979, cpl:Cp3995_1411, cpl:Cp3995_1182, cpp:CpP54B96_0370, cpl:Cp3995_0613, apm:HIMB5_00002710, cfn:CFAL_02435, cpse:CPTA_00703, kci:CKCE_0405, cpk:CP1002_05905, ehr:EHR_12850, lil:LA_2115, cpl:Cp3995_0242, dru:Desru_3401, cpl:Cp3995_1477, hda:BB347_15885, cpl:Cp3995_2154, cpl:Cp3995_2153, cpl:Cp3995_0630, cpse:CPTA_00036, cpl:Cp3995_1519, cpl:Cp3995_0847, bco:Bcell_3360, cpl:Cp3995_0740, cpl:Cp3995_0846, cpl:Cp3995_0910, cpse:CPTA_00165, cpl:Cp3995_1830